One subsystem of filtered-Reactions.tbl (DriesClose/Validation-PaRMMoSaHN), a genome-scale metabolic model of an organism or community that the file does not name: 3 reactions and 1 gene.

1. L-Leucine:2-oxoglutarate aminotransferase, EC 2.6.1.42
   2-Oxoglutarate + L-Leucine ⇌ L-Glutamate + 4MOP  (cytosol)
   Genes: HFBJIN_05660
   KEGG R01090; MetaNetX MNXR96229

2. L-Valine:2-oxoglutarate aminotransferase, EC 2.6.1.42
   2-Oxoglutarate + L-Valine ⇌ L-Glutamate + 3-Methyl-2-oxobutanoate  (cytosol)
   Genes: HFBJIN_05660
   KEGG R01214; MetaNetX MNXR96230

3. L-Isoleucine:2-oxoglutarate aminotransferase, EC 2.6.1.42
   2-Oxoglutarate + L-Isoleucine ⇌ L-Glutamate + 3MOP  (cytosol)
   Genes: HFBJIN_05660
   KEGG R02199; MetaNetX MNXR96228

Subsystem: L-isoleucine biosynthesis V